Folate biosynthesis in Faecalicoccus pleomorphus (metagenomic species pangenome msp_0831)
Subsystem of Gut microbiome atlas model msp_0831, a genome-scale metabolic model of Faecalicoccus pleomorphus (metagenomic species pangenome msp_0831). It holds 10 reactions.
The model file names no subsystems; reactions are grouped by the subsystem or pathway that their identifiers have in BiGG, VMH, KEGG or MetaCyc, so a group may be only a fragment of its pathway.

- H2O + GTP => Formamidopyrimidine nucleoside triphosphate in the cytosol. GTP 7,8-8,9-dihydrolase (EC 3.5.4.16), no gene assigned.
- H2O + Formamidopyrimidine nucleoside triphosphate <=> Formate + H+ + 2,5-Diaminopyrimidine nucleoside triphosphate in the cytosol. Formamidopyrimidine nucleoside triphosphate 7,8-8,9-dihydrolase (EC 3.5.4.16), no gene assigned.
- 2,5-Diaminopyrimidine nucleoside triphosphate <=> 2,5-Diamino-6-(5'-triphosphoryl-3',4'-trihydroxy-2'-oxopentyl)- amino-4-oxopyrimidine in the cytosol. GTP 7,8-8,9-dihydrolase (EC 3.5.4.16, 6.-.-.-), no gene assigned.
- 2,5-Diamino-6-(5'-triphosphoryl-3',4'-trihydroxy-2'-oxopentyl)- amino-4-oxopyrimidine => H2O + 7,8-Dihydroneopterin 3'-triphosphate in the cytosol. 2-Amino-4-hydroxy-6-(erythro-1,2,3-trihydroxypropyl) (EC 3.5.4.16), no gene assigned.
- 3 H2O + 7,8-Dihydroneopterin 3'-triphosphate => 3 Phosphate + 3 H+ + Dihydroneopterin in the cytosol. 2-Amino-4-hydroxy-6-(erythro-1,2,3-trihydroxypropyl) (EC 3.1.3.1), no gene assigned.
- Dihydroneopterin <=> Glycolaldehyde + 6-hydroxymethyl dihydropterin in the cytosol. 2-Amino-4-hydroxy-6-(D-erythro-1,2,3-trihydroxypropyl)-7,8- (EC 4.1.2.25), no gene assigned.
- ABEE + 6-hydroxymethyl dihydropterin => H2O + Dihydropteroate in the cytosol. 2-Amino-4-hydroxy-6-hydroxymethyl-7,8-dihydropteridine:4- (EC 2.5.1.15), no gene assigned.
- ATP + L-Glutamate + Dihydropteroate => ADP + Phosphate + H+ + Dihydrofolate in the cytosol. 7,8-dihydropteroate:L-glutamate ligase (ADP-forming) (EC 6.3.2.12, 6.3.2.17), no gene assigned.
- ATP + L-Glutamate + Tetrahydrofolate => ADP + Phosphate + H+ + THF-L-glutamate in the cytosol. Tetrahydrofolate:L-glutamate gamma-ligase (ADP-forming) (EC 6.3.2.17), no gene assigned.
- ABEE + 2-Amino-4-hydroxy-6-hydroxymethyl-7-8-dihydropteridinediphosphate => PPi + Dihydropteroate in the cytosol. 2-Amino-4-hydroxy-6-hydroxymethyl-7,8-dihydropteridine- (EC 2.5.1.15), no gene assigned.